Xenobiotics metabolism in Staphylococcus hominis SK119
Subsystem of AGORA2 Staphylococcus hominis SK119, a genome-scale metabolic model of Staphylococcus hominis SK119, version 2.01. It holds 33 reactions and 31 genes.

- Aldophosphamide + H+ + NADH <=> Alcophosphamide + NAD+ in the cytosol. alcophosphamide:NAD+ oxidoreductase, encoded by STAHO0001_RS07630 or WP_002449382.1 or STAHO0001_RS04895 or WP_002448522.1.
- 1,4-Benzenedicarboxylic acid + H+ + NADH + O2 => (3S,4R)-3,4-Dihydroxycyclohexa-1,5-diene-1,4-dicarboxylate + NAD+ in the cytosol. benzene-1,4-dicarboxylate, NADH:oxygen oxidoreductase, encoded by EGX58_RS01380.
- H2O + NAD+ + o-Formylbenzoic acid <=> 2 H+ + NADH + Phthalate in the cytosol. 2-carboxybenzaldehyde dehydrogenase, encoded by WP_002449739.1 or STAHO0001_RS09115.
- Acetyl-CoA + Chloramphenicol <=> Chloramphenicol 3-acetate + CoA in the cytosol. Acetyl-CoA:chloramphenicol O3-acetyltransferase, encoded by STAHO0001_RS08015 or WP_002449202.1.
- cis-3-Chloro-2-propene-1-ol + NAD+ <=> cis-3-Chloroallyl aldehyde + H+ + NADH in the cytosol. cis-3-Chloro-2-propene-1-ol:NAD+ oxidoreductase, encoded by STAHO0001_RS07630 or WP_002449382.1 or STAHO0001_RS04895 or WP_002448522.1.
- Cyclopropylmelamine + H2O + H+ <=> N-Cyclopropylammeline + Ammonium in the cytosol. Cyromazine hydrolase, encoded by STAHO0001_RS09970.
- N-Cyclopropylammeline + H2O + H+ <=> N-Cyclopropylammelide + Ammonium in the cytosol. N-Cyclopropylammeline Hydrolase, encoded by STAHO0001_RS09970.
- N-Cyclopropylammelide + H2O + H+ <=> Cyanuric acid + Cyclopropylamine in the cytosol. N-Cyclopropylammelide Hydrolase, encoded by STAHO0001_RS09970.
- 3,4-Dichloroaniline + Malonyl-CoA <=> N-(3,4-Dichlorophenyl)-malonamate + CoA in the cytosol. Malonyl-CoA:3,4-dichloroaniline N-malonyltransferase, encoded by STAHO0001_RS06950.
- Dichloromethane + H2O <=> 2 Hydrochloric Acid + formaldehyde in the cytosol. Dichloromethane chloride-lyase (chloride-hydrolysing), encoded by STAHO0001_RS01135 or WP_002448184.1.
- formaldehyde + Mycothiol + NAD+ <=> H+ + NADH + S-Formylmycothiol in the cytosol. formaldehyde:NAD+ oxidoreductase (mycothiol-formylating), encoded by STAHO0001_RS09115 or WP_002449739.1.
- 5,6-Dihydro-5-fluorouracil + H2O <=> alpha-Fluoro-beta-ureidopropionic acid + H+ in the cytosol. 5,6-dihydro-5-fluorouracil amidohydrolase, encoded by STAHO0001_RS02170.
- 5-Deoxy-5-fluorocytidine + H2O + H+ <=> 5-Deoxy-5-fluorouridine + Ammonium in the cytosol. 5-deoxy-5-fluorocytidine aminohydrolase, encoded by STAHO0001_RS01365.
- 5-Fluorodeoxyuridine + ATP <=> 5-Fluorodeoxyuridine monophosphate + ADP in the cytosol. ATP:5-fluorodeoxyuridine 5-phosphotransferase, encoded by WP_002449233.1.
- 5-Fluorouracil + H+ + 5-Phospho-alpha-D-ribose 1-diphosphate <=> 5-Fluorouridine monophosphate + Diphosphate in the cytosol. 5-fluorouridine monophosphate:diphosphate phospho-alpha-D-ribosyl-transferase, encoded by WP_002448145.1 or STAHO0001_RS01400.
- ATP + Guanidinoethyl methyl phosphate <=> ADP + H+ + N-Phosphoguanidinoethyl methyl phosphate in the cytosol. ATP:guanidinoethyyl-methyl-phosphate phosphotransferase, encoded by STAHO0001_RS02040.
- H2O + 2-(2-Hydroxyphenyl)benzenesulfinate <=> 2-Hydroxybiphenyl + H+ + Sulfite in the cytosol. 2-hydroxybiphenyl-2-sulfinate sulfohydrolase, encoded by WP_002449830.1.
- Chloral Hydrate + H+ + NADH => Trichloroethanol + H2O + NAD+ in the cytosol. Trichloroethanol:NAD+ Oxidoreductase (EC 1.1.1.1), encoded by WP_002448522.1 or STAHO0001_RS04895 or WP_002449382.1 or STAHO0001_RS07630.
- 2-Hydroxy-4-hydroxymethyl-benzaldehyde + H2O + NAD+ <=> 4-Hydroxymethylsalicylate + 2 H+ + NADH in the cytosol. 4-Hydroxymethylsalicylaldehyde: NAD+ Oxidoreductase, encoded by STAHO0001_RS09115 or WP_002449739.1.
- 1-Hydroxy-2-naphthaldehyde + H2O + NAD+ <=> 1-Hydroxy-2-naphthoate + 2 H+ + NADH in the cytosol. 1-Hydroxy-2-naphthaldehyde: NAD+ Oxidoreductase, encoded by STAHO0001_RS09115 or WP_002449739.1.
- 4-Hydroxy-5-phenyltetrahydro-1,3-oxazin-2-one + NAD+ <=> 5-Phenyl-1,3-oxazinane-2,4-dione + H+ + NADH in the cytosol. 4-hydroxy-5-phenyltetrahydro-1,3-oxazin-2-one:NAD+ oxidoreductase, encoded by WP_002449382.1 or STAHO0001_RS04895 or STAHO0001_RS07630 or WP_002448522.1.
- ATP + Deoxy-5-methylcytidylate <=> 5-Methyldeoxycytidine diphosphate + ADP in the cytosol. ATP:5-methyldeoxycytidine-5-phosphate phosphotransferase, encoded by pyrH.
- H2O + 2-Hydroxy-3-methylbenzaldehyde + NAD+ <=> 3-Methylsalicylate + 2 H+ + NADH in the cytosol. 3-Methylsalicylaldehyde: NAD+ Oxidoreductase, encoded by WP_002449739.1 or STAHO0001_RS09115.
- 1-Naphthaldehyde + H2O + NAD+ <=> alpha-Naphthoic acid + 2 H+ + NADH in the cytosol. 1-Naphthaldehyde: NAD+ Oxidoreductase, encoded by WP_002449739.1 or STAHO0001_RS09115.
- 2-Naphthaldehyde + H2O + NAD+ <=> beta-Naphthoic acid + 2 H+ + NADH in the cytosol. 2-Naphthaldehyde: NAD+ Oxidoreductase, encoded by STAHO0001_RS09115 or WP_002449739.1.
- H2O + Penicillin <=> H+ + Penicilloic acid in the cytosol. Penicillin hydrolase, encoded by STAHO0001_RS02170.
- H2O + Pentanamide <=> Valeric Acid + Ammonium in the cytosol. Pentanamide amidohydrolase, encoded by EGX58_RS02700 or WP_002449810.1 or EGX58_RS02705 or WP_002449914.1.
- H2O + Penicillin G => Benzylpenicilloic acid + H+ in the cytosol. Penicillin G Hydrolase, encoded by STAHO0001_RS02170.
- 2-Phenyl-1,3-propanediol monocarbamate + NAD+ <=> 3-Carbamoyl-2-phenylpropionaldehyde + H+ + NADH in the cytosol. 2-phenyl-1,3-propanediol monocarbamate:NAD+ oxidoreductase, encoded by STAHO0001_RS04895 or WP_002449382.1 or STAHO0001_RS07630 or WP_002448522.1.
- ATP + Streptomycin <=> ADP + Streptomycin 6-phosphate in the cytosol. ATP:streptomycin 6-phosphotransferase, encoded by STAHO0001_RS05450 or STAHO0001_RS05455.
- NAD+ + trans-3-Chloro-2-propene-1-ol <=> H+ + NADH + trans-3-Chloroallyl aldehyde in the cytosol. trans-3-Chloro-2-propene-1-ol:NAD+ oxidoreductase, encoded by STAHO0001_RS04895 or WP_002449382.1 or STAHO0001_RS07630 or WP_002448522.1.
- 6-Thioinosine 5-monophosphate + H2O + NAD+ <=> 6-Thioxanthine 5-monophosphate + H+ + NADH in the cytosol. 6-thioinosine 5-monophosphate:NAD+ oxidoreductase, encoded by WP_002447999.1.
- ATP + Viomycin <=> ADP + H+ + O-Phosphoviomycin in the cytosol. ATP:viomycin O-phosphotransferase, encoded by STAHO0001_RS09875 or WP_002450025.1 or EGX58_RS10145.